Pyrimidine metabolism in Mycoplasma mobile (strain ATCC 43663 / 163K / NCTC 11711)
Subsystem of Path2Models BMID000000141861, a genome-scale metabolic model of Mycoplasma mobile (strain ATCC 43663 / 163K / NCTC 11711). It holds 45 reactions and 39 genes.
The model assigns no subsystems; reactions are grouped by the KEGG pathway of their KEGG reaction, so a group may be only a fragment of its pathway. Arrows are two-way because the pipeline did not curate directions.

1. ATP:UMP phosphotransferase (MNXR56029_i), EC 2.7.4.14, 2.7.4.22, 2.7.4.25, 2.7.4.4
   UDP + ADP ⇌ ATP + UMP(2-)  (intracellular)
   Genes: MMOB0540 or MMOB4840 or MetaCyc_GH6Y_54_MONOMER or MetaCyc_GH6Y_513_MONOMER

2. UMP:diphosphate phospho-alpha-D-ribosyltransferase (MNXR56037_i), EC 2.4.2.9
   uracil + 5-phosphoribosyl diphosphate ⇌ diphosphate(3-) + UMP(2-)  (intracellular)
   Genes: MMOB5380 or MetaCyc_GH6Y_571_MONOMER

3. UTP:RNA uridylyltransferase (MNXR59158_i), EC 2.7.7.48, 2.7.7.52, 2.7.7.6
   diphosphate(3-) + A 3'-phosphopolynucleotide ⇌ UTP (3-) + A 3'-phosphopolynucleotide  (intracellular)
   Genes: MMOB2610 or MMOB2810 or MMOB2820

4. CTP:RNA cytidylyltransferase (DNA-directed) (MNXR59157_i), EC 2.7.7.48, 2.7.7.6
   A 3'-phosphopolynucleotide + CTP(3-) ⇌ diphosphate(3-) + A 3'-phosphopolynucleotide  (intracellular)
   Genes: MMOB2610 or MMOB2810 or MMOB2820

5. Deoxycytidine triphosphate:DNA deoxynucleotidyltransferase (DNA-directed) (MNXR14584_i), EC 2.7.7.7
   diphosphate(3-) + DNA ⇌ dCTP(3-) + DNA  (intracellular)
   Genes: MMOB0020 or MMOB0570 or MMOB0730 or MMOB3600 or MMOB4870 or MMOB4880 or MMOB5260

6. dCTP aminohydrolase (MNXR1475_i), EC 3.5.4.13, 3.5.4.14
   H(+) + H2O + dCTP(3-) ⇌ NH4(+) + dUTP(3-)  (intracellular)

7. dUTP nucleotidohydrolase (MNXR1816_i), EC 3.6.1.19, 3.6.1.23
   H2O + dUTP(3-) ⇌ H(+) + diphosphate(3-) + dUMP  (intracellular)

8. dCMP aminohydrolase (MNXR1461_i), EC 3.5.4.12, 3.5.4.14
   H(+) + H2O + dCMP(2-) ⇌ NH4(+) + dUMP  (intracellular)
   Genes: MMOB5300 or MetaCyc_GH6Y_563_MONOMER

9. ATP:dUMP phosphotransferase (MNXR56041_i), EC 2.7.4.14, 2.7.4.22, 2.7.4.25, 2.7.4.4, 2.7.4.9, 2.7.4.-
   dUDP + ADP ⇌ dUMP + ATP  (intracellular)
   Genes: MMOB0760

10. ATP:deoxyuridine 5'-phosphotransferase (MNXR1812_i), EC 2.7.1.21, 2.7.1.76
   H(+) + dUMP + ADP ⇌ ATP + 2'-deoxyuridine  (intracellular)
   Genes: MMOB6150 or MetaCyc_GH6Y_649_MONOMER

11. Deoxycytidine aminohydrolase (MNXR1478_i), EC 3.5.4.14, 3.5.4.5
   H(+) + H2O + 2'-deoxycytidine ⇌ NH4(+) + 2'-deoxyuridine  (intracellular)
   Genes: MMOB3470

12. deoxyuridine:orthophosphate 2-deoxy-D-ribosyltransferase (MNXR1813_i), EC 2.4.2.1, 2.4.2.2, 2.4.2.23, 2.4.2.4
   2'-deoxyuridine + phosphate ⇌ uracil + 2-deoxy-alpha-D-ribose 1-phosphate(2-)  (intracellular)
   Genes: MMOB5350 or MMOB5360 or MetaCyc_GH6Y_569_MONOMER

13. thymidine:phosphate deoxy-alpha-D-ribosyltransferase (MNXR5093_i), EC 2.4.2.2, 2.4.2.4
   thymidine + phosphate ⇌ thymine + 2-deoxy-alpha-D-ribose 1-phosphate(2-)  (intracellular)
   Genes: MMOB5360 or MetaCyc_GH6Y_569_MONOMER

14. uracil hydro-lyase (adding D-ribose 5-phosphate;pseudouridine-5'-phosphate-forming) (MNXR56054_i), EC 3.2.-.-, 4.2.1.70
   H2O + pseudouridine 5'-phosphate(2-) ⇌ uracil + D-ribose 5-phosphate  (intracellular)
   Genes: MetaCyc_GH6Y_340_MONOMER or MetaCyc_GH6Y_495_MONOMER or MetaCyc_GH6Y_504_MONOMER

15. Cytosine aminohydrolase (MNXR1306_i), EC 3.5.4.1
   H(+) + H2O + cytosine ⇌ NH4(+) + uracil  (intracellular)

16. UTP:ammonia ligase (ADP-forming) (MNXR1317_i), EC 6.3.4.2
   2 H(+) + CTP(3-) + ADP + phosphate ⇌ UTP (3-) + NH4(+) + ATP  (intracellular)
   Genes: MMOB4080

17. Cytidine aminohydrolase (MNXR1374_i), EC 3.5.4.5
   H(+) + H2O + cytidine ⇌ NH4(+) + uridine  (intracellular)
   Genes: MMOB3470 or MetaCyc_GH6Y_361_MONOMER

18. Uridine 5'-monophosphate phosphohydrolase (MNXR3875_i), EC 3.1.3.1, 3.1.3.2, 3.1.3.25, 3.1.3.31, 3.1.3.5, 3.1.4.16
   H2O + UMP(2-) ⇌ uridine + phosphate  (intracellular)
   Genes: MMOB0990

19. ATP:uridine 5'-phosphotransferase (MNXR5306_i), EC 2.7.1.48
   H(+) + ADP + UMP(2-) ⇌ uridine + ATP  (intracellular)

20. GTP:uridine 5'-phosphotransferase (MNXR56043_i), EC 2.7.1.48
   H(+) + uridine + GTP ⇌ H(+) + GDP(2-) + UMP(2-)  (intracellular)

21. GTP:cytidine 5'-phosphotransferase (MNXR55181_i), EC 2.7.1.-, 2.7.1.48
   H(+) + cytidine + GTP ⇌ H(+) + GDP(2-) + CMP  (intracellular)

22. Uridine:phosphate alpha-D-ribosyltransferase (MNXR4548_i), EC 2.4.2.2, 2.4.2.3
   uridine + phosphate ⇌ uracil + alpha-D-ribose 1-phosphate(2-)  (intracellular)

23. UTP:L-glutamine amido-ligase (ADP-forming) (MNXR32700_i), EC 6.3.4.2
   2 H(+) + CTP(3-) + ADP + L-glutamate + phosphate ⇌ UTP (3-) + H2O + ATP + L-glutamine zwitterion  (intracellular)
   Genes: MMOB4080 or MetaCyc_GH6Y_431_MONOMER

24. ATP:UDP phosphotransferase (MNXR55759_i), EC 2.7.4.6
   H(+) + UDP + ATP ⇌ UTP (3-) + ADP  (intracellular)

25. 5,10-Methylenetetrahydrofolate:dUMP C-methyltransferase (MNXR5095_i), EC 2.1.1.45
   (6R)-5,10-methylenetetrahydrofolate + dUMP ⇌ dTMP + dihydrofolate(2-)  (intracellular)
   Genes: MMOB0340 or MetaCyc_GH6Y_34_MONOMER

26. ATP:dTMP phosphotransferase (MNXR55303_i), EC 2.7.4.12, 2.7.4.9
   dTDP + ADP ⇌ dTMP + ATP  (intracellular)
   Genes: MMOB0760 or MetaCyc_GH6Y_76_MONOMER

27. Thymidylate 5'-phosphohydrolase (MNXR3878_i), EC 3.1.3.35, 3.1.3.5
   H2O + dTMP ⇌ thymidine + phosphate  (intracellular)
   Genes: MMOB0990

28. ATP:thymidine 5'-phosphotransferase (MNXR5091_i), EC 2.7.1.21
   H(+) + dTMP + ADP ⇌ ATP + thymidine  (intracellular)
   Genes: MMOB6150 or MetaCyc_GH6Y_649_MONOMER

29. deoxythymidine triphosphate:DNA deoxynucleotidyltransferase (DNA-directed) (MNXR14585_i), EC 2.7.7.7
   diphosphate(3-) + DNA ⇌ dTTP(3-) + DNA  (intracellular)
   Genes: MMOB0020 or MMOB0570 or MMOB0730 or MMOB3600 or MMOB4870 or MMOB4880 or MMOB5260

30. ATP:dTDP phosphotransferase (MNXR55761_i), EC 2.7.4.6
   H(+) + dTDP + ATP ⇌ dTTP(3-) + ADP  (intracellular)

31. ATP:dUDP phosphotransferase (MNXR55763_i), EC 2.7.4.6
   H(+) + ATP + dUDP ⇌ dUTP(3-) + ADP  (intracellular)

32. ATP:dCDP phosphotransferase (MNXR55764_i), EC 2.7.4.6
   H(+) + ATP + dCDP ⇌ dCTP(3-) + ADP  (intracellular)

33. ATP:CMP phosphotransferase (MNXR55182_i), EC 2.7.4.14, 2.7.4.25, 2.7.4.3
   CDP + ADP ⇌ ATP + CMP  (intracellular)
   Genes: MMOB4840 or MetaCyc_GH6Y_513_MONOMER

34. Cytidine-5'-monophosphate phosphohydrolase (MNXR3877_i), EC 3.1.3.1, 3.1.3.2, 3.1.3.5
   H2O + CMP ⇌ cytidine + phosphate  (intracellular)
   Genes: MMOB0990

35. ATP:cytidine 5'-phosphotransferase (MNXR1376_i), EC 2.7.1.-, 2.7.1.48, 2.7.1.76
   H(+) + CMP + ADP ⇌ ATP + cytidine  (intracellular)

36. 2',3'-Cyclic UMP 3'-nucleotidohydrolase (MNXR34_i), EC 3.1.4.16
   H2O + 2',3'-cyclic UMP ⇌ H(+) + 3'-UMP  (intracellular)
   Genes: MMOB0990

37. 2',3'-Cyclic CMP 3'-nucleotidohydrolase (MNXR35_i), EC 3.1.4.16
   H2O + 2',3'-cyclic CMP ⇌ H(+) + 3'-CMP  (intracellular)
   Genes: MMOB0990

38. ATP:CDP phosphotransferase (MNXR55760_i), EC 2.7.4.3, 2.7.4.6
   H(+) + CDP + ATP ⇌ CTP(3-) + ADP  (intracellular)

39. ATP:pseudouridine 5'-phosphotransferase (MNXR8046_i), EC 2.7.1.83
   H(+) + pseudouridine 5'-phosphate(2-) + ADP ⇌ ATP + pseudouridine  (intracellular)

40. 2'-Deoxyuridine 5'-diphosphate:oxidized-thioredoxin 2'-oxidoreductase (MNXR55892_i), EC 1.17.4.1
   thioredoxin + UDP ⇌ thioredoxin disulfide + H2O + dUDP  (intracellular)
   Genes: MMOB0160 or MetaCyc_GH6Y_16_MONOMER

41. NADPH:oxidized-thioredoxin oxidoreductase (MNXR5117_i), EC 1.6.4.5, 1.8.1.9
   H(+) + thioredoxin disulfide + NADPH ⇌ thioredoxin + NADP(+)  (intracellular)
   Genes: MMOB1840 or MetaCyc_GH6Y_192_MONOMER

42. 2'-Deoxycytidine diphosphate:oxidized-thioredoxin 2'-oxidoreductase (MNXR55890_i), EC 1.17.4.1
   thioredoxin + CDP ⇌ thioredoxin disulfide + H2O + dCDP  (intracellular)
   Genes: MMOB0160

43. ATP:dCMP phosphotransferase (MNXR55188_i), EC 2.7.4.14, 2.7.4.25, 2.7.4.-
   dCDP + ADP ⇌ dCMP(2-) + ATP  (intracellular)
   Genes: MMOB4840 or MetaCyc_GH6Y_513_MONOMER

44. 2'-Deoxycytidine 5'-monophosphate phosphohydrolase (MNXR3876_i), EC 3.1.3.-, 3.1.3.5
   H2O + dCMP(2-) ⇌ 2'-deoxycytidine + phosphate  (intracellular)
   Genes: MMOB0990

45. dCDP nucleotidohydrolase (MNXR55753_i), EC 3.6.1.12, 3.6.1.15, 3.6.1.19, 3.6.1.6, 3.6.1.9
   H2O + dCDP ⇌ H(+) + dCMP(2-) + phosphate  (intracellular)
   Genes: MMOB4840

Genes: MMOB0160, MetaCyc_GH6Y_16_MONOMER, MMOB0540, MMOB4840, MetaCyc_GH6Y_54_MONOMER, MetaCyc_GH6Y_513_MONOMER, MMOB2610, MMOB2810, MMOB2820, MMOB4080, MetaCyc_GH6Y_431_MONOMER, MMOB5380, MetaCyc_GH6Y_571_MONOMER, MMOB0990, MMOB3470, MetaCyc_GH6Y_361_MONOMER, MMOB1840, MetaCyc_GH6Y_192_MONOMER, MMOB0020, MMOB0570, MMOB0730, MMOB3600, MMOB4870, MMOB4880, MMOB5260, MMOB5300, MetaCyc_GH6Y_563_MONOMER, MMOB0760, MMOB6150, MetaCyc_GH6Y_649_MONOMER, MMOB5350, MMOB5360, MetaCyc_GH6Y_569_MONOMER, MMOB0340, MetaCyc_GH6Y_34_MONOMER, MetaCyc_GH6Y_76_MONOMER, MetaCyc_GH6Y_340_MONOMER, MetaCyc_GH6Y_495_MONOMER, MetaCyc_GH6Y_504_MONOMER